One subsystem of AGORA2 Helicobacter pylori Hp P 11, a genome-scale metabolic model of Helicobacter pylori Hp P 11, version 2.01: 35 reactions and 26 genes.
Reactions are grouped by the subsystem they have in other AGORA2 strains.

reaction | equation | compartment | EC | gene rule | PMID
R07384 | CMP + 2 H+ + Plasmenylethanolamine <-> 1-Alkenyl-2-acylglycerol + CDP-ethanolamine(1-) | cytoplasm | - | WP_000967176.1 or AYS06_RS03745 | -
Ethanolamine ammonia-lyase | Ethanolamine -> Acetaldehyde + Ammonium | cytoplasm | 4.3.1.7 | AYS06_RS02925 or WP_000893820.1 | -
glucosamine-1-phosphate N-acetyltransferase | Acetyl-CoA + D-Glucosamine 1-phosphate -> N-Acetyl-D-glucosamine 1-phosphate + CoA + H+ | cytoplasm | 2.3.1.157 | 992078.3.979_5_4.peg | -
glutamine synthetase (uaaAgld) | ATP + Ammonium + Undecaprenyl-diphospho-N-acetylmuramoyl-(N-acetylglucosamine)-L-alanyl-D-glutamyl-L-lysyl-D-alanyl-D-alanine -> ADP + H+ + phosphate + Undecaprenyl-diphospho-N-acetylmuramoyl-(N-acetylglucosamine)-L-alanyl-D-glutaminyl-L-lysyl-D-alanyl-D-alanine | cytoplasm | 6.3.1.2 | AYS06_RS03830 | -
Hexadecanoyl(palmitoyl)-glycerol-3-phosphate O-acyltransferase | Glycerol 3-phosphate + fa6coa,Iso-C16:0 CoA Isohexadecanoyl-CoA <-> 1-hexadecanoyl-sn-glycerol 3-phosphate + CoA | cytoplasm | - | WP_001877123.1 or (AYS06_RS01195 and AYS06_RS06840) | -
phosphoglucosamine mutase | D-Glucosamine 1-phosphate <-> D-Glucosamine 6-phosphate | cytoplasm | 5.4.2.10 | 992078.3.101_3.peg or 992078.3.1591_3.peg | -
Stearoyl-glycerol-3-phosphate O-acyltransferase | Glycerol 3-phosphate + Stearoyl-CoA (n-C18:0CoA) -> 1-octadecanoyl-sn-glycerol 3-phosphate + CoA | cytoplasm | - | WP_001877123.1 or (AYS06_RS06840 and AYS06_RS01195) | -
Tetradecanoyl-CoA(myristoyl)-glycerol-3-phosphate O-acyltransferase | Glycerol 3-phosphate + Tetradecanoyl-CoA (n-C14:0CoA) <-> 1-tetradecanoyl-sn-glycerol 3-phosphate + CoA | cytoplasm | - | WP_001877123.1 or (AYS06_RS06840 and AYS06_RS01195) | -
DTDP-4-Dehydrorhamnose 3, 5-Epimerase | dTDP-4-dehydro-6-deoxy-alpha-D-glucose(2-) -> dTDP-4-dehydro-6-deoxy-L-mannose(2-) | cytoplasm | 5.1.3.13 | - | -
myristoyl-lipoteichoic acid synthesis (n=24), linked, N-acetylglucosamine substituted | Myristoyllipoteichoic acid (n=24), linked, unsubstituted + 24 UDP-N-acetyl-alpha-D-glucosamine(2-) <-> 24 H+ + Myristoyllipoteichoic acid (n=24), linked, N-acetyl-D-glucosamine + 24 UDP | cytoplasm | 2.7.8.- | AYS06_RS00090 | -
palmitoyl-lipoteichoic acid synthesis (n=24), linked, N-acetylglucosamine substituted | Palmitoyllipoteichoic acid (n=24), linked, unsubstituted + 24 UDP-N-acetyl-alpha-D-glucosamine(2-) <-> 24 H+ + Palmitoyllipoteichoic acid (n=24), linked, N-acetyl-D-glucosamine + 24 UDP | cytoplasm | 2.7.8.- | AYS06_RS00090 | -
stearoyl-lipoteichoic acid synthesis (n=24), linked, N-acetylglucosamine substituted | Stearoyllipoteichoic acid (n=24), linked, unsubstituted + 24 UDP-N-acetyl-alpha-D-glucosamine(2-) <-> 24 H+ + Stearoyllipoteichoic acid (n=24), linked, N-acetyl-D-glucosamine + 24 UDP | cytoplasm | 2.7.8.- | AYS06_RS00090 | -
anteisopentadecanoyl-lipoteichoic acid synthesis (n=24), linked, N-acetylglucosamine substituted | Anteisopentadecanoyllipoteichoic acid (n=24), linked, unsubstituted + 24 UDP-N-acetyl-alpha-D-glucosamine(2-) <-> Anteisopentadecanoyllipoteichoic acid (n=24), linked, N-acetyl-D-glucosamine + 24 H+ + 24 UDP | cytoplasm | 2.7.8.- | AYS06_RS00090 | -
anteisoheptadecanoyl-lipoteichoic acid synthesis (n=24), linked, N-acetylglucosamine substituted | Anteisoheptadecanoyllipoteichoic acid (n=24), linked, unsubstituted + 24 UDP-N-acetyl-alpha-D-glucosamine(2-) <-> Anteisoheptadecanoyllipoteichoic acid (n=24), linked, N-acetyl-D-glucosamine + 24 H+ + 24 UDP | cytoplasm | 2.7.8.- | AYS06_RS00090 | -
isotetradecanoyl-lipoteichoic acid synthesis (n=24), linked, N-acetylglucosamine substituted | Isotetradecanoyllipoteichoic acid (n=24), linked, unsubstituted + 24 UDP-N-acetyl-alpha-D-glucosamine(2-) <-> 24 H+ + Isotetradecanoyllipoteichoic acid (n=24), linked, N-acetyl-D-glucosamine + 24 UDP | cytoplasm | 2.7.8.- | AYS06_RS00090 | -
isopentadecanoyl-lipoteichoic acid synthesis (n=24), linked, N-acetylglucosamine substituted | Isopentadecanoyllipoteichoic acid (n=24), linked, unsubstituted + 24 UDP-N-acetyl-alpha-D-glucosamine(2-) <-> 24 H+ + Isopentadecanoyllipoteichoic acid (n=24), linked, N-acetyl-D-glucosamine + 24 UDP | cytoplasm | 2.7.8.- | AYS06_RS00090 | -
isohexadecanoyl-lipoteichoic acid synthesis (n=24), linked, N-acetylglucosamine substituted | Isohexadecanoyllipoteichoic acid (n=24), linked, unsubstituted + 24 UDP-N-acetyl-alpha-D-glucosamine(2-) <-> 24 H+ + Isohexadecanoyllipoteichoic acid (n=24), linked, N-acetyl-D-glucosamine + 24 UDP | cytoplasm | 2.7.8.- | AYS06_RS00090 | -
isoheptadecanoyl-lipoteichoic acid synthesis (n=24), linked, N-acetylglucosamine substituted | Isoheptadecanoyllipoteichoic acid (n=24), linked, unsubstituted + 24 UDP-N-acetyl-alpha-D-glucosamine(2-) <-> 24 H+ + Isoheptadecanoyllipoteichoic acid (n=24), linked, N-acetyl-D-glucosamine + 24 UDP | cytoplasm | 2.7.8.- | AYS06_RS00090 | -
UDP-N-acetylenolpyruvoylglucosamine reductase | H+ + NADPH + UDP-N-acetyl-3-O-(1-carboxyvinyl)-D-glucosamine -> NADP+ + UDP-N-acetylmuramate | cytoplasm | 1.1.1.158 | AYS06_RS07785 or WP_000890963.1 | -
UDP-N-acetylmuramoyl-L-alanine synthetase | L-alanine + ATP + UDP-N-acetylmuramate -> ADP + H+ + phosphate + UDP-N-acetylmuramoyl-L-alanine | cytoplasm | 6.3.2.8 | AYS06_RS04400 or WP_000897498.1 | -
UDP-N-acetylmuramoyl-L-alanyl-D-glutamate synthetase | ATP + D-Glutamate + UDP-N-acetylmuramoyl-L-alanine -> ADP + H+ + phosphate + UDP-N-acetylmuramoyl-L-alanyl-D-glutamate | cytoplasm | 6.3.2.9 | AYS06_RS03750 or WP_000703431.1 | -
UDP-N-acetylmuramoyl-L-alanyl-D-glutamate:L-lysine ligase | ATP + L-lysine + UDP-N-acetylmuramoyl-L-alanyl-D-glutamate <-> ADP + H+ + phosphate + UDP-N-acetylmuramoyl-L-alanyl-alpha-D-glutamyl-L-lysine | cytoplasm | - | AYS06_RS05130 or WP_000816534.1 | -
UDP-N-acetylmuramoyl-L-alanyl-D-glutamyl-meso-2,6-diaminopimelate synthetase | meso-2,6-Diaminoheptanedioate + ATP + UDP-N-acetylmuramoyl-L-alanyl-D-glutamate -> ADP + H+ + phosphate + UDP-N-acetylmuramoyl-L-alanyl-D-gamma-glutamyl-meso-2,6-diaminopimelate | cytoplasm | 6.3.2.13 | AYS06_RS06760 | -
UDP-N-acetylmuramoyl-L-alanyl-D-glutamyl-meso-2,6-diaminopimeloyl-D-alanyl-D-alanine synthetase | D-Alanyl-D-alanine + ATP + UDP-N-acetylmuramoyl-L-alanyl-D-gamma-glutamyl-meso-2,6-diaminopimelate -> ADP + H+ + phosphate + UDP-N-acetylmuramoyl-L-alanyl-D-glutamyl-meso-2,6-diaminopimeloyl-D-alanyl-D-alanine | cytoplasm | 6.3.2.15 | - | -
phospho-N-acetylmuramoyl-pentapeptide-transferase (meso-2,6-diaminopimelate) | Undecaprenyl phosphate + UDP-N-acetylmuramoyl-L-alanyl-D-glutamyl-meso-2,6-diaminopimeloyl-D-alanyl-D-alanine -> Undecaprenyl-diphospho-N-acetylmuramoyl-L-alanyl-D-glutamyl-meso-2,6-diaminopimeloyl-D-alanyl-D-alanine + UMP | cytoplasm | 2.7.8.13 | AYS06_RS03745 or WP_000967176.1 | -
UDP-N-acetylglucosamine-N-acetylmuramyl-(pentapeptide)pyrophosphoryl-undecaprenol N-acetylglucosamine transferase | UDP-N-acetyl-alpha-D-glucosamine(2-) + Undecaprenyl-diphospho-N-acetylmuramoyl-L-alanyl-D-glutamyl-meso-2,6-diaminopimeloyl-D-alanyl-D-alanine -> H+ + Undecaprenyl-diphospho-N-acetylmuramoyl-(N-acetylglucosamine)-L-ala-D-glu-meso-2,6-diaminopimeloyl-D-ala-D-ala + UDP | cytoplasm | 2.4.1.227 | WP_000666649.1 or AYS06_RS03165 | -
glutamine synthetase (uaagmda) | ATP + Ammonium + Undecaprenyl-diphospho-N-acetylmuramoyl-(N-acetylglucosamine)-L-ala-D-glu-meso-2,6-diaminopimeloyl-D-ala-D-ala -> ADP + H+ + phosphate + Undecaprenyl-diphospho-N-acetylmuramoyl-(N-acetylglucosamine)-L-alanyl-D-glutaminyl-meso-2,6-diaminopimeloyl-D-alanyl-D-alanine | cytoplasm | 6.3.1.2 | AYS06_RS03830 | -
Peptidoglycan subunit synthesis | Peptidoglycan polymer (n-1 subunits) + H+ + Undecaprenyl-diphospho-N-acetylmuramoyl-(N-acetylglucosamine)-L-ala-D-glu-meso-2,6-diaminopimeloyl-D-ala-D-ala -> Peptidoglycan polymer (n subunits) + CO2 + Undecaprenyl diphosphate | cytoplasm | - | AYS06_RS04275 | -
undecaprenyl-diphosphatase | H2O + Undecaprenyl diphosphate -> H+ + phosphate + Undecaprenyl phosphate | cytoplasm | 3.6.1.27 | - | -
UDP-N-acetylglucosamine:undecaprenylphosphate N-acetylglucosamine -1-phosphate transferase | UDP-N-acetyl-alpha-D-glucosamine(2-) + Undecaprenyl phosphate -> UMP + Undecaprenyl diphospho N-acetyl-glucosamine | cytoplasm | 2.7.8.33 | AYS06_RS00090 | -
phospho-N-acetylmuramoyl-pentapeptide-transferase (gamma-glutamate) | UDP-N-acetylmuramoyl-L-alanyl-gamma-D-glutamyl-L-lysyl-D-alanyl-D-alanine + Undecaprenyl phosphate -> Undecaprenyl-diphospho-N-acetylmuramoyl-L-alanyl-gamma-D-glutamyl-L-lysyl-D-alanyl-D-alanine + UMP | cytoplasm | 2.7.8.13 | AYS06_RS03745 or WP_000967176.1 | -
UDP-N-acetylglucosamine-N-acetylmuramyl-(pentapeptide)pyrophosphoryl-undecaprenol N-acetylglucosamine transferase | Undecaprenyl-diphospho-N-acetylmuramoyl-L-alanyl-gamma-D-glutamyl-L-lysyl-D-alanyl-D-alanine + UDP-N-acetyl-alpha-D-glucosamine(2-) -> H+ + Undecaprenyl-diphospho-N-acetylmuramoyl-(N-acetylglucosamine)-L-alanyl-gamma-D-glutamyl-L-lysyl-D-alanyl-D-alanine + UDP | cytoplasm | 2.4.1.227 | AYS06_RS03165 or WP_000666649.1 | -
glutamine synthetase (uaaGgla) | ATP + Ammonium + Undecaprenyl-diphospho-N-acetylmuramoyl-(N-acetylglucosamine)-L-alanyl-gamma-D-glutamyl-L-lysyl-D-alanyl-D-alanine -> ADP + H+ + phosphate + Undecaprenyl-diphospho-N-acetylmuramoyl-(N-acetylglucosamine)-L-alanyl-D-isoglutaminyl-L-lysyl-D-alanyl-D-alanine | cytoplasm | 6.3.1.2 | AYS06_RS03830 | -
Undecaprenyl diphosphate synthase | Farnesyl diphosphate + 8 Isopentenyl diphosphate -> 8 Diphosphate + Undecaprenyl diphosphate | cytoplasm | 2.5.1.31 | AYS06_RS03505 | -
URFGTT | 2-Octaprenyl-6-methoxy-1,4-benzoquinone + S-Adenosyl-L-methionine -> 2-Octaprenyl-3-methyl-6-methoxy-1,4-benzoquinone + S-Adenosyl-L-homocysteine + H+ | cytoplasm | 2.1.1.- | 992078.3.1404_13.peg | -

Genes: AYS06_RS00090, AYS06_RS05130, WP_000816534.1, WP_000967176.1, AYS06_RS03745, AYS06_RS02925, WP_000893820.1, 992078.3.979_5_4.peg, AYS06_RS03830, WP_001877123.1, AYS06_RS01195, AYS06_RS06840, AYS06_RS04275, 992078.3.101_3.peg, 992078.3.1591_3.peg, AYS06_RS06760, AYS06_RS03165, WP_000666649.1, AYS06_RS03750, WP_000703431.1, AYS06_RS04400, WP_000897498.1, AYS06_RS07785, WP_000890963.1, AYS06_RS03505, 992078.3.1404_13.peg

Subsystem: Cell wall biosynthesis